One subsystem of SRR9274899.asm1 (Gibbons-Lab/2021_microbiome_course_data), a genome-scale metabolic model of an organism or community that the file does not name: 3 reactions.
The model file names no subsystems; reactions are grouped by the subsystem or pathway that their identifiers have in BiGG, VMH, KEGG or MetaCyc, so a group may be only a fragment of its pathway.

reaction | equation | compartment | EC | gene rule | PMID
5 dehydro 4 deoxyglucarate dehydratase   decarboxylating | 5-Dehydro-4-deoxy-D-glucarate + H+ → 2 5 Dioxopentanoate + CO2 + H2O | cytosol | - | - | -
Ketoglutarate semialdehyde dehydrogenase | 2 5 Dioxopentanoate + H2O + NADP+ ⇌ 2-Oxoglutarate + 2 H+ + NADPH | cytosol | - | - | -
Galacturonate dehydrogenase | D-Galacturonate + H2O + NAD+ ⇌ D-Galactarate + 2 H+ + NADH | cytosol | - | - | -

Subsystem: Alternate Carbon, Ascorbate and Aldarate Metabolism